NAD metabolism in Dietzia cinnamea P4
Subsystem of AGORA 1.03 Dietzia cinnamea P4, a genome-scale metabolic model of Dietzia cinnamea P4. It holds 19 reactions and 13 genes.

1. L-aspartate oxidase, EC 1.5.99
   L-aspartate(1-) + Fumarate → H+ + Iminoaspartate + Succinate  (cytosol)

2. quinolinate synthase, EC 2.5.1.72
   Dihydroxyacetone phosphate + Iminoaspartate → 2 H2O + phosphate + quinolinate(2-)  (cytosol)
   Genes: g.28335.CDS.833

3. Nicotinate-Nucleotide Diphosphorylase (Carboxylating), EC 2.4.2.19
   2 H+ + 5-Phospho-alpha-D-ribose 1-diphosphate + quinolinate(2-) → CO2 + Nicotinate D-ribonucleotide + Diphosphate  (cytosol)
   Genes: g.28335.CDS.506

4. Nicotinate-Nucleotide Adenylyltransferase, EC 2.7.7.1, 2.7.7.18
   ATP + H+ + Nicotinate D-ribonucleotide → Deamino-NAD+ + Diphosphate  (cytosol)
   Genes: g.28335.CDS.301 or g.28335.CDS.301

5. NAD synthase (nh3), EC 6.3.1.5, 6.3.5.1
   ATP + Deamino-NAD+ + Ammonium → AMP + H+ + NAD+ + Diphosphate  (cytosol)
   Genes: g.28335.CDS.2220 or g.28335.CDS.645

6. NAD Synthase (Glutamine-Hydrolysing), EC 6.3.5.1
   ATP + Deamino-NAD+ + L-glutamine + H2O → AMP + L-glutamate(1-) + H+ + NAD+ + Diphosphate  (cytosol)

7. Nicotinate-nucleotide dimethylbenzimidazole phosphoribosyltransferase, EC 2.4.2.21
   5,6-Dimethylbenzimidazole + Nicotinate D-ribonucleotide → N1-(5-Phospho-alpha-D-ribosyl)-5,6-dimethylbenzimidazole + H+ + Nicotinate  (cytosol)
   Genes: g.28335.CDS.2016

8. NAPRTase, EC 2.4.2.11
   H+ + Nicotinate + 5-Phospho-alpha-D-ribose 1-diphosphate → Nicotinate D-ribonucleotide + Diphosphate  (cytosol)
   Genes: g.28335.CDS.174

9. Nicotinate D-Ribonucleotide Phosphohydrolase, EC 3.1.3.-, 3.1.3.5
   H2O + Nicotinate D-ribonucleotide → Nicotinate D-ribonucleoside + phosphate  (cytosol)
   Genes: g.28335.CDS.2637

10. nucleotide phosphatase, EC 2.4.2.1
   H+ + Nicotinate + alpha-D-Ribose 1-phosphate ⇌ Nicotinate D-ribonucleoside + phosphate  (cytosol)
   Genes: g.28335.CDS.1062

11. NAD Kinase, EC 2.7.1.23
   ATP + NAD+ → ADP + H+ + NADP+  (cytosol)
   Genes: g.28335.CDS.1092

12. NAD kinase (dTTP), EC 2.7.1.23
   dTTP + NAD+ → dTDP + H+ + NADP+  (cytosol)
   Genes: g.28335.CDS.1092

13. NAD Nucleosidase, EC 3.2.2.5, 3.2.2.6, 3.5.1.-
   H2O + NAD+ → ADPribose + H+ + Nicotinamide  (cytosol)

14. nicotinamidase, EC 3.5.1.19
   H2O + Nicotinamide → Nicotinate + Ammonium  (cytosol)

15. Purine-Nucleoside Phosphorylase, EC 2.4.2, 2.4.2.1
   phosphate + N-Ribosylnicotinamide ⇌ H+ + Nicotinamide + alpha-D-Ribose 1-phosphate  (cytosol)
   Genes: g.28335.CDS.1062

16. nicotinamide-nucleotide adenylyltransferase, EC 2.7.7.1, 2.7.7.18
   ATP + H+ + NMN → NAD+ + Diphosphate  (cytosol)
   Genes: g.28335.CDS.301

17. NMN phosphatase
   ADP + H+ + NMN → ATP + N-Ribosylnicotinamide  (cytosol)
   Genes: g.28335.CDS.2052

18. NAD(P) transhydrogenase (B-specific)
   NAD+ + NADPH ⇌ NADH + NADP+  (cytosol)
   Genes: g.28335.CDS.2047 or g.28335.CDS.2879

19. NAD(P) transhydrogenase, EC 1.6.1.1
   2 H+ [extracellular space] + NADH [cytosol] + NADP+ [cytosol] → 2 H+ [cytosol] + NAD+ [cytosol] + NADPH [cytosol]
   Genes: g.28335.CDS.2047 and g.28335.CDS.2879